Pathway: Pyrimidine metabolism - Coxiella endosymbiont of Amblyomma americanum
KEGG pathway cea00240
Organism: Coxiella endosymbiont of Amblyomma americanum (Prokaryotes > Bacteria > other Gammaproteobacteria > Coxiella)
Genes are placed on KEGG's reference pathway by orthology. The organism may not use every step.
Class: Metabolism > Nucleotide metabolism

Pyrimidine deoxyribonucleotide biosynthesis, UDP => dTTP (module M00938, complete in this genome):
1. UDP => dUDP. dUDP + Thioredoxin disulfide + H2O <=> Thioredoxin + UDP (R02018, EC 1.17.4.1). Catalysed by ribonucleoside-diphosphate reductase alpha chain: Z664_00525; ribonucleoside-diphosphate reductase beta chain: Z664_00520.
2. dUDP <=> dUTP. ATP + dUDP <=> ADP + dUTP (R02331, EC 2.7.4.6). Catalysed by nucleoside-diphosphate kinase: Z664_02145.
3. dUTP => dUMP. dUTP + H2O <=> dUMP + Diphosphate (R02100, EC 3.6.1.23). Catalysed by dUTP diphosphatase: Z664_01800.
4. dUMP => dTMP. dUMP + 5,10-Methylenetetrahydrofolate <=> Dihydrofolate + dTMP (R02101, EC 2.1.1.45). Catalysed by thymidylate synthase: Z664_00540.
5. dTMP => dTDP. ATP + dTMP <=> ADP + dTDP (R02094, EC 2.7.4.9). Catalysed by dTMP kinase: Z664_02980.
6. dTDP <=> dTTP. ATP + dTDP <=> ADP + dTTP (R02093, EC 2.7.4.6). Catalysed by nucleoside-diphosphate kinase: Z664_02145.

Pyrimidine ribonucleotide biosynthesis, UMP => UDP/UTP,CDP/CTP (module M00052, complete in this genome):
1. UMP <=> UDP. ATP + UMP <=> ADP + UDP (R00158, EC 2.7.4.22). Catalysed by uridylate kinase: Z664_00870.
2. UDP <=> UTP. ATP + UDP <=> ADP + UTP (R00156, EC 2.7.4.6). Catalysed by nucleoside-diphosphate kinase: Z664_02145.
3. UTP => CTP. ATP + UTP + Ammonia <=> ADP + Orthophosphate + CTP (R00571, EC 6.3.4.2). Catalysed by CTP synthase: pyrG (Z664_00430). Alternatively: ATP + UTP + L-Glutamine + H2O <=> ADP + Orthophosphate + CTP + L-Glutamate (R00573, EC 6.3.4.2). Catalysed by CTP synthase: pyrG.
4. CTP <=> CDP. ATP + CDP <=> ADP + CTP (R00570, EC 2.7.4.6). Catalysed by nucleoside-diphosphate kinase: Z664_02145.

Deoxyribonucleotide biosynthesis, ADP/GDP/CDP/UDP => dATP/dGTP/dCTP/dUTP (module M00053, complete in this genome):
1. ADP => dADP. dADP + Thioredoxin disulfide + H2O <=> Thioredoxin + ADP (R02017, EC 1.17.4.1). Catalysed by ribonucleoside-diphosphate reductase alpha chain: Z664_00525; ribonucleoside-diphosphate reductase beta chain: Z664_00520.
2. dADP => dATP. ATP + dADP <=> ADP + dATP (R01137, EC 2.7.4.6). Catalysed by nucleoside-diphosphate kinase: Z664_02145.
3. New starting compound: GDP => dGDP. dGDP + Thioredoxin disulfide + H2O <=> GDP + Thioredoxin (R02019, EC 1.17.4.1). Catalysed by ribonucleoside-diphosphate reductase alpha chain: Z664_00525; ribonucleoside-diphosphate reductase beta chain: Z664_00520.
4. dGDP => dGTP. ATP + dGDP <=> ADP + dGTP (R01857, EC 2.7.4.6). Catalysed by nucleoside-diphosphate kinase: Z664_02145.
5. New starting compound: CDP => dCDP. dCDP + Thioredoxin disulfide + H2O <=> Thioredoxin + CDP (R02024, EC 1.17.4.1). Catalysed by ribonucleoside-diphosphate reductase alpha chain: Z664_00525; ribonucleoside-diphosphate reductase beta chain: Z664_00520.
6. dCDP <=> dCTP. ATP + dCDP <=> ADP + dCTP (R02326, EC 2.7.4.6). Catalysed by nucleoside-diphosphate kinase: Z664_02145.
7. New starting compound: UDP => dUDP. Reaction R02018 (Z664_00525, Z664_00520), as in step 1 of module M00938.
8. dUDP <=> dUTP. Reaction R02331 (Z664_02145), as in step 2 of module M00938.

De novo pyrimidine biosynthesis, glutamine (+ PRPP) => UMP (module M00051, partly present):
1. L-Glutamine => Carbamoyl phosphate. 2 ATP + L-Glutamine + HCO3- + H2O <=> 2 ADP + Orthophosphate + L-Glutamate + Carbamoyl phosphate (R00575, EC 6.3.5.5). Catalysed by carbamoyl-phosphate synthase large subunit: carB (Z664_02100); carbamoyl-phosphate synthase small subunit: Z664_02095.
2. Carbamoyl phosphate => N-Carbamoyl-L-aspartate. Carbamoyl phosphate + L-Aspartate <=> Orthophosphate + N-Carbamoyl-L-aspartate (R01397, EC 2.1.3.2). Catalysed by aspartate carbamoyltransferase catalytic subunit: pyrB (Z664_03090).
3. N-Carbamoyl-L-aspartate <=> (S)-Dihydroorotate. (S)-Dihydroorotate + H2O <=> N-Carbamoyl-L-aspartate (R01993, EC 3.5.2.3). Catalysed by dihydroorotase: Z664_00400.
4. (S)-Dihydroorotate <=> Orotate. (S)-Dihydroorotate + Quinone <=> Orotate + Hydroquinone (R01868, EC 1.3.5.2). Catalysed by dihydroorotate dehydrogenase: Z664_02505.
5. Orotate + 5-Phospho-alpha-D-ribose 1-diphosphate <=> Orotidine 5'-phosphate. Orotidine 5'-phosphate + Diphosphate <=> Orotate + 5-Phospho-alpha-D-ribose 1-diphosphate (R01870, EC 2.4.2.10). Catalysed by orotate phosphoribosyltransferase: Z664_01805.
6. Orotidine 5'-phosphate => UMP. Orotidine 5'-phosphate <=> UMP + CO2 (R00965, EC 4.1.1.23). Catalysed by orotidine-5'-phosphate decarboxylase: Z664_02910.

Further reactions:
* UMP => Uridine. UMP + H2O <=> Uridine + Orthophosphate (R00963, EC 3.1.3.5). Catalysed by 5'/3'-nucleotidase: Z664_00450.
* dUMP => dUDP. ATP + dUMP <=> ADP + dUDP (R02098, EC 2.7.4.9). Catalysed by dTMP kinase: Z664_02980.
* dUMP => Deoxyuridine. dUMP + H2O <=> Deoxyuridine + Orthophosphate (R02102, EC 3.1.3.5). Catalysed by 5'/3'-nucleotidase: Z664_00450.
* dTMP => Thymidine. dTMP + H2O <=> Thymidine + Orthophosphate (R01569, EC 3.1.3.5). Catalysed by 5'/3'-nucleotidase: Z664_00450.
* CMP => Cytidine. CMP + H2O <=> Cytidine + Orthophosphate (R00511, EC 3.1.3.5). Catalysed by 5'/3'-nucleotidase: Z664_00450.
* CMP <=> CDP. ATP + CMP <=> ADP + CDP (R00512, EC 2.7.4.25). Catalysed by CMP/dCMP kinase: cmk (Z664_02920).
* dCMP => Deoxycytidine. dCMP + H2O <=> Deoxycytidine + Orthophosphate (R01664, EC 3.1.3.5). Catalysed by 5'/3'-nucleotidase: Z664_00450.
* dCMP <=> dCDP. ATP + dCMP <=> ADP + dCDP (R01665, EC 2.7.4.25). Catalysed by CMP/dCMP kinase: cmk.
* 2'-Deoxy-5-hydroxymethylcytidine-5'-diphosphate => 2'-Deoxy-5-hydroxymethylcytidine-5'-triphosphate. 2'-Deoxy-5-hydroxymethylcytidine-5'-diphosphate + ATP <=> 2'-Deoxy-5-hydroxymethylcytidine-5'-triphosphate + ADP (R00139, EC 2.7.4.6). Catalysed by nucleoside-diphosphate kinase: Z664_02145.
* dCTP => dUTP. dCTP + H2O <=> dUTP + Ammonia (R02325, EC 3.5.4.13). Catalysed by dCTP deaminase: dcd (Z664_00425).
* 3'-UMP => Uridine. 3'-UMP + H2O <=> Uridine + Orthophosphate (R01877, EC 3.1.3.6). Catalysed by 5'/3'-nucleotidase: Z664_00450.
* 3'-CMP => Cytidine. 3'-CMP + H2O <=> Cytidine + Orthophosphate (R02370, EC 3.1.3.6). Catalysed by 5'/3'-nucleotidase: Z664_00450.

Modules complete in this genome:
* Pyrimidine ribonucleotide biosynthesis, UMP => UDP/UTP,CDP/CTP (M00052)
* Deoxyribonucleotide biosynthesis, ADP/GDP/CDP/UDP => dATP/dGTP/dCTP/dUTP (M00053)
* Pyrimidine deoxyribonucleotide biosynthesis, UDP => dTTP (M00938)
